Pathway: Flagellar assembly - Cellulophaga baltica 18
KEGG pathway cbat02040
Organism: Cellulophaga baltica 18 (Prokaryotes > Bacteria > Bacteroidota > Cellulophaga)
Projected from a reference pathway through KEGG orthologs, so not all of it need apply to this organism.
Class: Cellular Processes > Cell motility

## Genes
- M666_15415: membrane protein [K02557]
- M666_16945: cell envelope biogenesis protein OmpA [K02557]
- M666_16155: RNA polymerase sigma factor rpoD [K03086]
- M666_16995: RNA polymerase sigma factor rpoD [K03086]
- M666_08520: RNA polymerase sigma factor rpoD [K03086]
- M666_07505: RNA polymerase sigma54 factor [K03092]
